Path2Models BMID000000141478: Carbon fixation pathways in prokaryotes
Organism: Acinetobacter baumannii (strain ATCC 17978 / NCDC KC 755)
27 reactions and 79 genes.
The model assigns no subsystems; reactions are grouped by the KEGG pathway of their KEGG reaction, so a group may be only a fragment of its pathway. Arrows are two-way because the pipeline did not curate directions.

reaction | equation | compartment | EC | gene rule | PMID
MNXR4958_i: Succinate:CoA ligase (ADP-forming) | ADP + phosphate + succinyl-CoA(5-) <-> CoA + succinate(2-) + ATP | intracellular | 6.2.1.4, 6.2.1.5 | A1S_2718 or A1S_2719 | -
MNXR55430_i: Succinate:(acceptor) oxidoreductase | H(+) + succinate(2-) + FAD <-> H(+) + FADH2 + fumarate(2-) | intracellular | 1.3.5.1, 1.3.99.1 | A1S_2711 or A1S_2712 or A1S_2713 or A1S_2714 | -
MNXR2338_i: (S)-malate hydro-lyase (fumarate-forming) | H2O + fumarate(2-) <-> (S)-malate | intracellular | 4.2.1.2 | A1S_0480 or A1S_1986 or MetaCyc_GI0Q_468_MONOMER or MetaCyc_GI0Q_1974_MONOMER | -
MNXR3464_i: (S)-malate:NAD+ oxidoreductase | H(+) + NADH(2-) + oxaloacetate <-> NAD(+) + (S)-malate | intracellular | 1.1.1.299, 1.1.1.37, 1.1.1.38 | A1S_3025 or MetaCyc_GI0Q_3014_MONOMER | -
MNXR14596_i: succinyl-CoA:malate CoA-transferase | succinyl-CoA(5-) + (S)-malate <-> (S)-malyl-CoA + succinate(2-) | intracellular | 2.8.3.- | A1S_2718 or A1S_2719 | -
MNXR7109_i: (3S)-3-carboxy-3-hydroxypropanoyl-CoA glyoxylate-lyase (acetyl-CoA-forming) | acetyl-CoA(4-) + glyoxylate <-> (S)-malyl-CoA | intracellular | 4.1.3.24 | - | -
MNXR2899_i: (S)-3-Hydroxybutanoyl-CoA:NAD+ oxidoreductase | H(+) + NADH(2-) + acetoacetyl-CoA(4-) <-> (S)-3-hydroxybutanoyl-CoA(4-) + NAD(+) | intracellular | 1.1.1.157, 1.1.1.211, 1.1.1.35 | A1S_2854 or A1S_1343 | -
MNXR1863_i: (S)-3-Hydroxybutanoyl-CoA hydro-lyase | H2O + crotonoyl-CoA(4-) <-> (S)-3-hydroxybutanoyl-CoA(4-) | intracellular | 4.2.1.-, 4.2.1.116, 4.2.1.17, 4.2.1.55 | A1S_0106 or A1S_2854 or MetaCyc_GI0Q_100_MONOMER or MetaCyc_GI0Q_101_MONOMER or MetaCyc_GI0Q_1323_MONOMER or MetaCyc_GI0Q_1329_MONOMER or MetaCyc_GI0Q_1330_MONOMER or MetaCyc_GI0Q_1556_MONOMER or MetaCyc_GI0Q_2536_MONOMER or MetaCyc_GI0Q_2995_MONOMER | -
MNXR3644_i: 5-methyltetrahydrofolate:NAD+ oxidoreductase | H(+) + NADH(2-) + (6R)-5,10-methylenetetrahydrofolate <-> 5-methyltetrahydrofolate(2-) + NAD(+) | intracellular | 1.5.1.20 | A1S_2335 or MetaCyc_GI0Q_1765_MONOMER or MetaCyc_GI0Q_1766_MONOMER or MetaCyc_GI0Q_2323_MONOMER | -
MNXR30609_i: isocitrate hydro-lyase (cis-aconitate-forming) | H2O + cis-aconitate(3-) <-> isocitrate(3-) | intracellular | 4.2.1.3 | A1S_0076 or A1S_0558 or A1S_2126 or A1S_2127 | -
MNXR31729_i: Isocitrate:NADP+ oxidoreductase (decarboxylating) | CO(2) + 2-oxoglutarate + NADPH <-> NADP(+) + isocitrate(3-) | intracellular | 1.1.1.42 | A1S_2475 or A1S_2477 | -
MNXR8994_i: 3-oxopropanoate:NADP+ oxidoreductase (CoA-malonylating) | H(+) + malonyl-CoA(5-) + NADPH <-> CoA + 3-oxopropanoate + NADP(+) | intracellular | 1.2.1.-, 1.2.1.18, 1.2.1.75 | A1S_2232 | -
MNXR3642_i: 5,10-methylenetetrahydrofolate:NADP+ oxidoreductase | (6R)-5,10-methylenetetrahydrofolate + NADP(+) <-> (6R)-5,10-methenyltetrahydrofolate + NADPH | intracellular | 1.5.1.5 | A1S_2674 or MetaCyc_GI0Q_2662_MONOMER | -
MNXR3641_i: 5,10-Methenyltetrahydrofolate 5-hydrolase (decyclizing) | H2O + (6R)-5,10-methenyltetrahydrofolate <-> H(+) + 10-formyltetrahydrofolate(2-) | intracellular | 3.5.4.9, 6.3.4.3 | A1S_2674 or MetaCyc_GI0Q_2662_MONOMER | -
MNXR2319_i: Formate:tetrahydrofolate ligase (ADP-forming) | ATP + formate + (6S)-5,6,7,8-tetrahydrofolate <-> 10-formyltetrahydrofolate(2-) + ADP + phosphate | intracellular | 3.5.4.9, 6.3.4.3 | A1S_1475 or A1S_2187 or A1S_2606 | -
MNXR443_i: citrate hydro-lyase (cis-aconitate-forming) | H2O + cis-aconitate(3-) <-> citrate | intracellular | 4.2.1.3, 4.2.1.4 | A1S_0076 or A1S_0558 or A1S_2126 or A1S_2127 or MetaCyc_GI0Q_545_MONOMER or MetaCyc_GI0Q_2114_MONOMER or MetaCyc_GI0Q_2115_MONOMER or MetaCyc_GI0Q_2116_MONOMER or MetaCyc_GI0Q_74_MONOMER | -
MNXR389_i: acetyl-CoA:oxaloacetate C-acetyltransferase [(pro-S)-carboxymethyl-forming, ADP-phosphorylating] | CoA + citrate + ATP <-> acetyl-CoA(4-) + oxaloacetate + ADP + phosphate | intracellular | 2.3.3.8, 4.1.3.6 | A1S_2710 | -
MNXR453_i: Acetate:CoA ligase (AMP-forming) | diphosphate(3-) + AMP + acetyl-CoA(4-) <-> CoA + acetate + ATP | intracellular | 6.2.1.1 | A1S_0104 or A1S_2148 or A1S_3309 or MetaCyc_GI0Q_98_MONOMER or MetaCyc_GI0Q_2136_MONOMER or MetaCyc_GI0Q_3302_MONOMER | -
MNXR390_i: ATP:acetate phosphotransferase | acetyl phosphate(2-) + ADP <-> acetate + ATP | intracellular | 2.7.2.1, 2.7.2.15 | A1S_0482 or MetaCyc_GI0Q_470_MONOMER | -
MNXR341_i: Acetyl-CoA:acetyl-CoA C-acetyltransferase | CoA + acetoacetyl-CoA(4-) <-> 2 acetyl-CoA(4-) | intracellular | 2.3.1.16, 2.3.1.9 | A1S_1729 or A1S_2062 or A1S_2842 or A1S_2852 | -
MNXR4502_i: acetyl-CoA:phosphate acetyltransferase | CoA + acetyl phosphate(2-) <-> acetyl-CoA(4-) + phosphate | intracellular | 2.3.1.8 | A1S_0481 or MetaCyc_GI0Q_469_MONOMER | -
MNXR358_i: Acetyl-CoA:carbon-dioxide ligase (ADP-forming) | H(+) + malonyl-CoA(5-) + ADP + phosphate <-> acetyl-CoA(4-) + ATP + bicarbonate | intracellular | 6.4.1.2 | A1S_0608 or A1S_2010 or A1S_2011 or A1S_2869 or A1S_1270 | -
MNXR56605_i: pyruvate:ferredoxin 2-oxidoreductase (CoA-acetylating) | H(+) + CO(2) + reduced ferredoxin + acetyl-CoA(4-) <-> CoA + oxidized ferredoxin + pyruvate | intracellular | 1.2.7.-, 1.2.7.1 | A1S_1699 or A1S_1700 or A1S_1701 or A1S_1702 or A1S_2717 or A1S_2952 or A1S_3327 or A1S_3328 or MetaCyc_GI0Q_1356_MONOMER | -
MNXR3972_i: 2-oxoglutarate:ferredoxin oxidoreductase (decarboxylating) | 2 H(+) + CO(2) + 2 reduced ferredoxin + succinyl-CoA(5-) <-> CoA + 2 oxidized ferredoxin + 2-oxoglutarate | intracellular | 1.2.7.3 | A1S_1702 or A1S_2715 or A1S_2716 or A1S_2717 or A1S_2952 | -
MNXR4414_i: ATP:pyruvate,water phosphotransferase | H2O + pyruvate + ATP <-> 2 H(+) + AMP + phosphoenolpyruvate + phosphate | intracellular | 2.7.9.2 | A1S_2164 or MetaCyc_GI0Q_2152_MONOMER | -
MNXR4381_i: phosphate:oxaloacetate carboxy-lyase (adding phosphate;phosphoenolpyruvate-forming) | H(+) + oxaloacetate + phosphate <-> CO(2) + H2O + phosphoenolpyruvate | intracellular | 4.1.1.31 | A1S_3449 or A1S_2668 | -
MNXR4458_i: 3-Hydroxypropionyl-CoA hydro-lyase | H2O + acryloyl-CoA(4-) <-> 3-hydroxypropanoyl-CoA(4-) | intracellular | 4.2.1.116, 4.2.1.17 | A1S_0106 or A1S_2854 | -

Genes: A1S_0104, A1S_2148, A1S_3309, MetaCyc_GI0Q_98_MONOMER, MetaCyc_GI0Q_2136_MONOMER, MetaCyc_GI0Q_3302_MONOMER, A1S_2718, A1S_2719, A1S_0480, A1S_1986, MetaCyc_GI0Q_468_MONOMER, MetaCyc_GI0Q_1974_MONOMER, A1S_0076, A1S_0558, A1S_2126, A1S_2127, MetaCyc_GI0Q_545_MONOMER, MetaCyc_GI0Q_2114_MONOMER, MetaCyc_GI0Q_2115_MONOMER, MetaCyc_GI0Q_2116_MONOMER, MetaCyc_GI0Q_74_MONOMER, A1S_3025, MetaCyc_GI0Q_3014_MONOMER, A1S_2854, A1S_1343, A1S_0106, MetaCyc_GI0Q_100_MONOMER, MetaCyc_GI0Q_101_MONOMER, MetaCyc_GI0Q_1323_MONOMER, MetaCyc_GI0Q_1329_MONOMER, MetaCyc_GI0Q_1330_MONOMER, MetaCyc_GI0Q_1556_MONOMER, MetaCyc_GI0Q_2536_MONOMER, MetaCyc_GI0Q_2995_MONOMER, A1S_1729, A1S_2062, A1S_2842, A1S_2852, A1S_0481, MetaCyc_GI0Q_469_MONOMER, A1S_0482, MetaCyc_GI0Q_470_MONOMER, A1S_2475, A1S_2477, A1S_3449, A1S_2668, A1S_2164, MetaCyc_GI0Q_2152_MONOMER, A1S_0608, A1S_2010, A1S_2011, A1S_2869, A1S_1270, A1S_2232, A1S_2711, A1S_2712, A1S_2713, A1S_2714, A1S_2335, MetaCyc_GI0Q_1765_MONOMER, MetaCyc_GI0Q_1766_MONOMER, MetaCyc_GI0Q_2323_MONOMER, A1S_2674, MetaCyc_GI0Q_2662_MONOMER, A1S_1475, A1S_2187, A1S_2606, A1S_1699, A1S_1700, A1S_1701, A1S_1702, A1S_2717, A1S_2952, A1S_3327, A1S_3328, MetaCyc_GI0Q_1356_MONOMER, A1S_2710, A1S_2715, A1S_2716